One subsystem of KBase model GCF_000185965.1, a genome-scale metabolic model of Pseudoxanthomonas suwonensis 11-1: 4 reactions and 4 genes.
The model file names no subsystems; reactions are grouped by the subsystem or pathway that their identifiers have in BiGG, VMH, KEGG or MetaCyc, so a group may be only a fragment of its pathway.

reaction | equation | compartment | EC | gene rule | PMID
ATP:D-tagatose-6-phosphate 1-phosphotransferase | ATP + D-Tagatose 6-phosphate ⇌ ADP + H+ + D-Tagatose 1,6-biphosphate | cytosol | 2.7.1.11, 2.7.1.144, 2.7.1.56 | PSESU_RS13215 | -
D-Galactonate hydro-lyase | D-Galactonate → H2O + 2-Dehydro-3-deoxy-D-galactonate | cytosol | 4.2.1.6 | PSESU_RS05195 | -
ATP:2-dehydro-3-deoxy-galactonokinase | ATP + 2-Dehydro-3-deoxy-D-galactonate ⇌ ADP + H+ + 2-Dehydro-3-deoxy-D-galactonate 6-phosphate | cytosol | 2.7.1.178, 2.7.1.58 | PSESU_RS05185 | -
2-dehydro-3-deoxy-D-galactonate-6-phosphate D-glyceraldehyde-3-phosphate-lyase (pyruvate-forming) | 2-Dehydro-3-deoxy-D-galactonate 6-phosphate ⇌ Pyruvate + Glyceraldehyde3-phosphate | cytosol | 4.1.2.21, 4.1.2.55 | PSESU_RS05200 | -

Subsystem: Galactose metabolism